One subsystem of AGORA2 Escherichia coli MS 107 1, a genome-scale metabolic model of Escherichia coli MS 107 1, version 2.01: 23 reactions and 21 genes.

reaction | equation | compartment | EC | gene rule | PMID
Carbamoyl-Phosphate Synthase (Glutamine-Hydrolysing) | 2 ATP + L-glutamine + H2O + Bicarbonate → 2 ADP + Carbamoyl phosphate + L-glutamate + 2 H+ + phosphate | cytosol | 6.3.5.5 | 679207.4.1066_4.peg or 679207.4.1067_1.peg | -
aspartate carbamoyltransferase | L-aspartate + Carbamoyl phosphate → N-Carbamoyl-L-aspartate + H+ + phosphate | cytosol | 2.1.3.2 | 679207.4.3482_5.peg | -
Dihydroorotase | (S)-dihydroorotate + H2O ⇌ N-Carbamoyl-L-aspartate + H+ | cytosol | 3.5.2.3 | 679207.4.1774_6.peg | -
CTP Synthase (Glutamine) | ATP + L-glutamine + H2O + UTP → ADP + CTP + L-glutamate + 2 H+ + phosphate | cytosol | 6.3.4.2 | 679207.4.808_19.peg | -
dihydoorotic acid dehydrogenase (quinone8) | (S)-dihydroorotate + Ubiquinone-8 → Orotate + Ubiquinol-8 | cytosol | 1.3.5.2 | 679207.4.4128_12.peg | -
Orotidine-5-phosphate pyrophosphate phosphoribosyltransferase | Orotate + 5-Phospho-alpha-D-ribose 1-diphosphate → Orotidine 5-phosphate + Diphosphate | cytosol | 2.4.2.10 | 679207.4.134_13.peg | -
Orotidine-5-Phosphate Decarboxylase | H+ + Orotidine 5-phosphate → CO2 + UMP | cytosol | 4.1.1.23 | 679207.4.3948_14.peg | -
dihydroorotic acid (menaquinone-8) | (S)-dihydroorotate + Menaquinone 8 → Menaquinol 8 + Orotate | cytosol | 1.3.5.2 | 679207.4.4128_12.peg | -
Uridine Kinase (ATP:Uridine) | ATP + Uridine → ADP + H+ + UMP | cytosol | 2.7.1.213, 2.7.1.48 | HMPREF9345_RS15160 or WP_001295424.1 or (WP_000808364.1 or HMPREF9345_RS19245) | -
cytidine kinase (dCTP:Cytidine) | Cytidine + dCTP → CMP + dCDP + H+ | cytosol | 2.7.1.48 | HMPREF9345_RS15160 or (HMPREF9345_RS19245 or WP_000808364.1) | -
cytidine kinase (dUTP:Cytidine) | Cytidine + dUTP → CMP + dUDP + H+ | cytosol | 2.7.1.48 | HMPREF9345_RS15160 or (WP_000808364.1 or HMPREF9345_RS19245) | -
cytidine kinase (dATP:Cytidine) | Cytidine + dATP → CMP + dADP + H+ | cytosol | 2.7.1.48 | HMPREF9345_RS15160 or (WP_000808364.1 or HMPREF9345_RS19245) | -
cytidine kinase (dGTP:Cytidine) | Cytidine + dGTP → CMP + dGDP + H+ | cytosol | 2.7.1.48 | HMPREF9345_RS15160 or (WP_000808364.1 or HMPREF9345_RS19245) | -
cytidine kinase (dTTP:Cytidine) | Cytidine + dTTP → CMP + dTDP + H+ | cytosol | 2.7.1.48 | HMPREF9345_RS15160 or (HMPREF9345_RS19245 or WP_000808364.1) | -
uridine kinase (GTP:Uridine) | GTP + Uridine → GDP + H+ + UMP | cytosol | 2.7.1.48 | HMPREF9345_RS15160 or WP_001295424.1 or (HMPREF9345_RS19245 or WP_000808364.1) | -
uridine kinase (ITP:Uridine) | ITP(3-) + Uridine → H+ + IDP(3-) + UMP | cytosol | 2.7.1.48 | HMPREF9345_RS15160 or WP_001295424.1 or (HMPREF9345_RS19245 or WP_000808364.1) | -
uridine kinase (UTP:Uridine) | Uridine + UTP → H+ + UDP + UMP | cytosol | 2.7.1.48 | HMPREF9345_RS15160 or (WP_000808364.1 or HMPREF9345_RS19245) | -
uridine kinase (dCTP:Uridine) | dCTP + Uridine → dCDP + H+ + UMP | cytosol | 2.7.1.48 | HMPREF9345_RS15160 or (HMPREF9345_RS19245 or WP_000808364.1) | -
uridine kinase (dUTP:Uridine) | dUTP + Uridine → dUDP + H+ + UMP | cytosol | 2.7.1.48 | HMPREF9345_RS15160 or (HMPREF9345_RS19245 or WP_000808364.1) | -
uridine kinase (dATP:Uridine) | dATP + Uridine → dADP + H+ + UMP | cytosol | 2.7.1.48 | HMPREF9345_RS15160 or (WP_000808364.1 or HMPREF9345_RS19245) | -
uridine kinase (dGTP:Uridine) | dGTP + Uridine → dGDP + H+ + UMP | cytosol | 2.7.1.48 | HMPREF9345_RS15160 or (WP_000808364.1 or HMPREF9345_RS19245) | -
uridine kinase (dTTP:Uridine) | dTTP + Uridine → dTDP + H+ + UMP | cytosol | 2.7.1.48 | HMPREF9345_RS15160 or (WP_000808364.1 or HMPREF9345_RS19245) | -
yUMP synthetase | alpha-D-Ribose 5-phosphate + uracil ⇌ H2O + Pseudouridine 5-phosphate | cytosol | 4.2.1.70 | (HMPREF9345_RS11105 and HMPREF9345_RS08975) or (HMPREF9345_RS04500 and (HMPREF9345_RS14730 or WP_000846343.1) and HMPREF9345_RS17845 and HMPREF9345_RS01010 and HMPREF9345_RS14485 and HMPREF9345_RS00240) | -

Genes: 679207.4.3482_5.peg, 679207.4.1066_4.peg, 679207.4.1067_1.peg, 679207.4.808_19.peg, 679207.4.4128_12.peg, 679207.4.1774_6.peg, 679207.4.3948_14.peg, 679207.4.134_13.peg, HMPREF9345_RS15160, WP_001295424.1, WP_000808364.1, HMPREF9345_RS19245, HMPREF9345_RS11105, HMPREF9345_RS08975, HMPREF9345_RS04500, HMPREF9345_RS14730, WP_000846343.1, HMPREF9345_RS17845, HMPREF9345_RS01010, HMPREF9345_RS14485, HMPREF9345_RS00240

Subsystem: Pyrimidine synthesis